Generic genome-scale metabolic model of Homo sapiens (QuantitativeBiology/ai-hackathon-humangem): Beta oxidation of even-chain fatty acids (mitochondrial)
Organism: Homo sapiens
57 reactions and 15 genes.

1. medium-chain acyl-CoA dehydrogenase (docosanoyl-CoA) (MAR03107), EC 1.3.8.7, 1.3.8.8, 1.3.8.9, 1.3.99.-
   docosanoyl-CoA + FAD → (2E)-docosenoyl-CoA + FADH2  (mitochondria)
   Genes: ACADVL or ACADL or ACAD9 or ACAD11
   Evidence: PMID 21237683
   MetaNetX MNXR158620

2. hydroxyacyl-CoA dehydrogenase trifunctional multienzyme complex ((2E)-docosenoyl-CoA) (MAR03108), EC 4.2.1.17
   (2E)-docosenoyl-CoA + H2O → 3-hydroxydocosanoyl-CoA  (mitochondria)
   Genes: HADHA
   MetaNetX MNXR146262

3. 3-hydroxyacyl-CoA dehydrogenase (3-hydroxydocosanoyl-CoA) (MAR03109), EC 1.1.1.35, 1.1.1.211
   3-hydroxydocosanoyl-CoA + NAD+ → 3-oxodocosanoyl-CoA + H+ + NADH  (mitochondria)
   Genes: HSD17B10 and HADHA and HADH
   MetaNetX MNXR158616

4. acetyl-CoA C-acyltransferase (3-oxodocosanoyl-CoA) (MAR03110), EC 2.3.1.16, 1.1.1.211
   3-oxodocosanoyl-CoA + CoA → acetyl-CoA + eicosanoyl-CoA  (mitochondria)
   Genes: HADHA and HADHB and ACAA2
   Rhea 78583; MetaNetX MNXR158617

5. medium-chain acyl-CoA dehydrogenase (eicosanoyl-CoA) (MAR03111), EC 1.3.8.7, 1.3.8.8, 1.3.8.9, 1.3.99.-
   eicosanoyl-CoA + FAD → (2E)-eicosenoyl-CoA + FADH2  (mitochondria)
   Genes: ACADVL or ACADL or ACAD9 or ACAD11
   Evidence: PMID 21237683
   Rhea 40847; MetaNetX MNXR158621

6. hydroxyacyl-CoA dehydrogenase trifunctional multienzyme complex ((2E)-eicosenoyl-CoA) (MAR03112), EC 4.2.1.17
   (2E)-eicosenoyl-CoA + H2O → 3-hydroxyeicosanoyl-CoA  (mitochondria)
   Genes: HADHA
   MetaNetX MNXR103452

7. 3-hydroxyacyl-CoA dehydrogenase (3-hydroxyeicosanoyl-CoA) (MAR03113), EC 1.1.1.35, 1.1.1.211
   3-hydroxyeicosanoyl-CoA + NAD+ → 3-oxoeicosanoyl-CoA + H+ + NADH  (mitochondria)
   Genes: HSD17B10 and HADHA and HADH
   MetaNetX MNXR158618

8. acetyl-CoA C-acyltransferase (3-oxoeicosanoyl-CoA) (MAR03114), EC 2.3.1.16, 1.1.1.211
   3-oxoeicosanoyl-CoA + CoA → acetyl-CoA + stearoyl-CoA  (mitochondria)
   Genes: HADHA and HADHB and ACAA2
   Rhea 78599; MetaNetX MNXR158619

9. medium-chain acyl-CoA dehydrogenase (stearoyl-CoA) (MAR03115), EC 1.3.8.7, 1.3.8.8, 1.3.8.9, 1.3.99.-
   FAD + stearoyl-CoA → (2E)-octadecenoyl-CoA + FADH2  (mitochondria)
   Genes: ACADVL or ACADL or ACADM or ACAD9
   Evidence: PMID 20490924
   Rhea 40843; MetaNetX MNXR152825

10. hydroxyacyl-CoA dehydrogenase trifunctional multienzyme complex ((2E)-octadecenoyl-CoA) (MAR03116), EC 4.2.1.17
   (2E)-octadecenoyl-CoA + H2O → 3-hydroxyoctadecanoyl-CoA  (mitochondria)
   Genes: HADHA
   Evidence: PMID 20490924
   Rhea 35349, 35347; KEGG R07760; MetaNetX MNXR198513

11. 3-hydroxyacyl-CoA dehydrogenase (3-hydroxyoctadecanoyl-CoA) (MAR03117), EC 1.1.1.35, 1.1.1.211
   3-hydroxyoctadecanoyl-CoA + NAD+ → 3-oxooctadecanoyl-CoA + H+ + NADH  (mitochondria)
   Genes: HSD17B10 and HADHA and HADH
   Evidence: PMID 20490924
   Rhea 35276, 35275; MetaNetX MNXR189478

12. acetyl-CoA C-acyltransferase (3-oxooctadecanoyl-CoA) (MAR03118), EC 2.3.1.16, 1.1.1.211
   3-oxooctadecanoyl-CoA + CoA → acetyl-CoA + palmitoyl-CoA  (mitochondria)
   Genes: HADHA and HADHB and ACAA2
   Evidence: PMID 20490924
   Rhea 35279; MetaNetX MNXR190507

13. palmitoyl-CoA:electron-transfer flavoprotein 2,3-oxidoreductase (MAR03121), EC 1.3.8.7, 1.3.8.8, 1.3.8.9, 1.3.99.-
   FAD + palmitoyl-CoA → (2E)-hexadecenoyl-CoA + FADH2  (mitochondria)
   Genes: ACADVL or ACADL or ACADM or ACAD9
   Evidence: PMID 13295225, 1540149, 17603022, 1774065, 3597357, 6240978, 7876265
   Rhea 30747; KEGG R01279; MetaNetX MNXR192392

14. (S)-3-Hydroxyhexadecanoyl-CoA hydro-lyase (MAR03122), EC 4.2.1.17
   (2E)-hexadecenoyl-CoA + H2O → (S)-3-hydroxyhexadecanoyl-CoA  (mitochondria)
   Genes: HADHA
   Evidence: PMID 8012501, 8188243, 1550553
   Rhea 31163; KEGG R04738; MetaNetX MNXR192055

15. (S)-3-Hydroxyhexadecanoyl-CoA:NAD+ oxidoreductase (MAR03123), EC 1.1.1.35, 1.1.1.211
   (S)-3-hydroxyhexadecanoyl-CoA + NAD+ → 3-oxopalmitoyl-CoA + H+ + NADH  (mitochondria)
   Genes: HSD17B10 and HADHA and HADH
   Evidence: PMID 10231530, 10329704, 1550553, 1651711, 7150615, 8188243, 8687463, 9553139
   Rhea 31159; KEGG R04737; MetaNetX MNXR192518

16. myristoyl-CoA:acetylCoA C-myristoyltransferase (MAR03125), EC 2.3.1.16, 1.1.1.211
   3-oxopalmitoyl-CoA + CoA → acetyl-CoA + myristoyl-CoA  (mitochondria)
   Genes: HADHA and HADHB and ACAA2
   Evidence: PMID 10706581, 1121274, 1679347, 3194209, 6378901, 8241273
   Rhea 18161; KEGG R03991; MetaNetX MNXR190505

17. tetradecanoyl-CoA:electron-transfer flavoprotein 2,3-oxidoreductase (MAR03128), EC 1.3.8.7, 1.3.8.8, 1.3.8.9, 1.3.99.-, 1.3.3.6
   FAD + myristoyl-CoA → (2E)-tetradecenoyl-CoA + FADH2  (mitochondria)
   Genes: ACADVL or ACOX3 or ACADL or ACADM or ACOX1 or ACAD9
   Evidence: PMID 13295225, 1540149, 17603022, 1774065, 3597357, 6240978, 7876265
   Rhea 28358; KEGG R03990; MetaNetX MNXR192390

18. (S)-3-Hydroxytetradecanoyl-CoA hydro-lyase (MAR03129), EC 4.2.1.17
   (2E)-tetradecenoyl-CoA + H2O → (S)-3-hydroxytetradecanoyl-CoA  (mitochondria)
   Genes: HADHA
   Evidence: PMID 8012501, 8188243, 1550553
   Rhea 31171; KEGG R04740; MetaNetX MNXR105373

19. (S)-3-Hydroxytetradecanoyl-CoA:NAD+ oxidoreductase (MAR03130), EC 1.1.1.35, 1.1.1.211
   (S)-3-hydroxytetradecanoyl-CoA + NAD+ → 3-oxotetradecanoyl-CoA + H+ + NADH  (mitochondria)
   Genes: HSD17B10 and HADHA and HADH
   Evidence: PMID 10231530, 10329704, 1550553, 1651711, 7150615, 8188243, 8687463, 9553139, 1550553
   Rhea 31167; KEGG R04739; MetaNetX MNXR188207

20. Lauroyl-CoA:acetyl-CoA C-acyltransferase (MAR03132), EC 2.3.1.16, 1.1.1.211
   3-oxotetradecanoyl-CoA + CoA → acetyl-CoA + lauroyl-CoA  (mitochondria)
   Genes: HADHA and HADHB and ACAA2
   Evidence: PMID 1121274, 1679347, 3194209, 6378901, 8241273, 1550553
   Rhea 31091; KEGG R03858; MetaNetX MNXR190503

21. lauroyl-CoA:electron-transfer flavoprotein 2,3-oxidoreductase (MAR03135), EC 1.3.8.7, 1.3.8.8, 1.3.8.9, 1.3.99.-, 1.3.3.6
   FAD + lauroyl-CoA → (2E)-dodecenoyl-CoA + FADH2  (mitochondria)
   Genes: ACADVL or ACADL or ACADM or ACAD9
   Evidence: PMID 13295225, 1540149, 17603022, 1774065, 3597357, 6240978, 7876265
   Rhea 31039; KEGG R03857; MetaNetX MNXR192388

22. (S)-3-Hydroxydodecanoyl-CoA hydro-lyase (MAR03136), EC 1.3.3.6, 4.2.1.17
   (2E)-dodecenoyl-CoA + H2O → (S)-3-hydroxydodecanoyl-CoA  (mitochondria)
   Genes: HADHA or ECHS1
   Evidence: PMID 17603022, 1774065, 3597357, 6240978, 7876265, 8012501, 8188243, 13295248
   Rhea 31075; KEGG R04170; MetaNetX MNXR153439

23. (S)-3-hydroxydodecanoyl-CoA:NAD+ oxidoreductase (MAR03137), EC 1.1.1.35, 1.1.1.211
   (S)-3-hydroxydodecanoyl-CoA + NAD+ → 3-oxododecanoyl-CoA + H+ + NADH  (mitochondria)
   Genes: HSD17B10 and HADHA and HADH
   Evidence: PMID 10231530, 10329704, 1550553, 1651711, 7150615, 8188243, 8687463, 9553139, 8687463
   Rhea 31179; KEGG R04741; MetaNetX MNXR188205

24. Decanoyl-CoA:acetyl-CoA C-acyltransferase (MAR03139), EC 2.3.1.16, 1.1.1.211
   3-oxododecanoyl-CoA + CoA → acetyl-CoA + decanoyl-CoA  (mitochondria)
   Genes: HADHA and HADHB and ACAA2
   Evidence: PMID 1121274, 1679347, 3194209, 6378901, 8241273, 1550553
   Rhea 31185, 31183; KEGG R04742; MetaNetX MNXR190103

25. decanoyl-CoA:electron-transfer flavoprotein 2,3-oxidoreductase (MAR03142), EC 1.3.8.7, 1.3.99.-, 1.3.3.6
   decanoyl-CoA + FAD → (2E)-decenoyl-CoA + FADH2  (mitochondria)
   Genes: ACOX3 or ACOX1 or ACADM or ACAD9
   Evidence: PMID 13295225, 3597357, 17603022, 1774065, 6240978, 7876265
   Rhea 28354; KEGG R04754; MetaNetX MNXR192174

26. (S)-Hydroxydecanoyl-CoA hydro-lyase (MAR03143), EC 4.2.1.17
   (2E)-decenoyl-CoA + H2O → (S)-hydroxydecanoyl-CoA  (mitochondria)
   Genes: HADHA or ECHS1
   Evidence: PMID 8012501, 8188243, 13295248
   Rhea 31191; KEGG R04744; MetaNetX MNXR153436

27. (S)-hydroxydecanoyl-CoA:NAD+ oxidoreductase (MAR03144), EC 1.1.1.35, 1.1.1.211
   (S)-hydroxydecanoyl-CoA + NAD+ → 3-oxodecanoyl-CoA + H+ + NADH  (mitochondria)
   Genes: HSD17B10 and HADHA and HADH
   Evidence: PMID 10231530, 10329704, 1550553, 1651711, 7150615, 8188243, 8687463, 9553139, 8687463
   Rhea 31187; KEGG R04743; MetaNetX MNXR188203

28. Octanoyl-CoA:acetyl-CoA C-acyltransferase (MAR03146), EC 2.3.1.16, 1.1.1.211
   3-oxodecanoyl-CoA + CoA → acetyl-CoA + octanoyl-CoA  (mitochondria)
   Genes: HADHA and HADHB and ACAA2
   Evidence: PMID 1121274, 1679347, 3194209, 6378901, 8241273, 1550553
   Rhea 31089, 31087; KEGG R03778; MetaNetX MNXR190501

29. octanoyl-CoA:electron-transfer flavoprotein 2-oxidoreductase (MAR03149), EC 1.3.8.7, 1.3.99.-, 1.3.3.6
   FAD + octanoyl-CoA → (2E)-octenoyl-CoA + FADH2  (mitochondria)
   Genes: ACOX3 or ACOX1 or ACADM or ACAD9
   Evidence: PMID 17603022, 1774065, 13295225, 3597357, 6240978, 7876265
   Rhea 30943; KEGG R03777; MetaNetX MNXR152808

30. (S)-Hydroxyoctanoyl-CoA hydro-lyase (MAR03150), EC 4.2.1.17
   (2E)-octenoyl-CoA + H2O → (S)-hydroxyoctanoyl-CoA  (mitochondria)
   Genes: HADHA or ECHS1
   Evidence: PMID 8012501, 8188243, 13295248
   Rhea 31199; KEGG R04746; MetaNetX MNXR153432

31. (S)-hydroxyoctanoyl-CoA:NAD+ oxidoreductase (MAR03151), EC 1.1.1.35, 1.1.1.211
   (S)-hydroxyoctanoyl-CoA + NAD+ → 3-oxooctanoyl-CoA + H+ + NADH  (mitochondria)
   Genes: HSD17B10 and HADHA and HADH
   Evidence: PMID 10231530, 10329704, 1550553, 1651711, 7150615, 8188243, 8687463, 9553139, 8687463
   Rhea 31195; KEGG R04745; MetaNetX MNXR145162

32. Hexanoyl-CoA:acetyl-CoA C-acyltransferase (MAR03153), EC 2.3.1.16, 1.1.1.211
   3-oxooctanoyl-CoA + CoA → acetyl-CoA + hexanoyl-CoA  (mitochondria)
   Genes: HADHA and HADHB and ACAA2
   Evidence: PMID 1121274, 1679347, 3194209, 6378901, 8241273, 1550553
   Rhea 31205, 31203; KEGG R04747; MetaNetX MNXR190498

33. hexanoyl-CoA:electron-transfer flavoprotein 2,3-oxidoreductase (MAR03156), EC 1.3.8.5, 1.3.3.6
   FAD + hexanoyl-CoA → (2E)-hexenoyl-CoA + FADH2  (mitochondria)
   Genes: ACOX3 or ACOX1 or ACADSB
   Evidence: PMID 13295225, 3597357, 17603022, 1774065, 6240978, 7876265
   Rhea 31207; KEGG R04751; MetaNetX MNXR192172

34. (S)-Hydroxyhexanoyl-CoA hydro-lyase (MAR03157), EC 4.2.1.17
   (2E)-hexenoyl-CoA + H2O → (S)-hydroxyhexanoyl-CoA  (mitochondria)
   Genes: HADHA or ECHS1
   Evidence: PMID 8012501, 8188243, 13295248
   Rhea 30547; KEGG R04749; MetaNetX MNXR153431

35. (S)-hydroxyhexanoyl-CoA:NAD+ oxidoreductase (MAR03158), EC 1.1.1.35, 1.1.1.211
   (S)-hydroxyhexanoyl-CoA + NAD+ → 3-oxohexanoyl-CoA + H+ + NADH  (mitochondria)
   Genes: HSD17B10 and HADHA and HADH
   Evidence: PMID 10231530, 10329704, 1550553, 1651711, 7150615, 8188243, 8687463, 9553139, 8687463
   Rhea 31143; KEGG R04748; MetaNetX MNXR188200

36. butanoyl-CoA:acetyl-CoA C-butanoyltransferase (MAR03160), EC 2.3.1.16, 1.1.1.211
   3-oxohexanoyl-CoA + CoA → acetyl-CoA + butyryl-CoA  (mitochondria)
   Genes: HADHA and HADHB and ACAA2
   Evidence: PMID 10806397, 1121274, 1679347, 1735445, 1979337, 2048733, 3194209, 6378901, 8241273, 1550553
   Rhea 31111; KEGG R01177; MetaNetX MNXR152737

37. enoyl-CoA hydratase ((9E)-tetradecenoyl-CoA) (MAR03398), EC 4.2.1.17, 1.1.1.35, 1.1.1.211, 1.3.8.7, 1.3.8.8, 1.3.8.9, 2.3.1.16
   (9E)-tetradecenoyl-CoA + 6 CoA + 5 FAD + 6 H2O + 6 NAD+ → 7 acetyl-CoA + 5 FADH2 + 6 H+ + 6 NADH  (mitochondria)
   Genes: ACAA1 or HSD17B10 or ACADVL or HADHA or ACADL or ACADM or ECHS1 or HADHB or HADH or ACAA2 or ACAD9
   MetaNetX MNXR158684

38. enoyl-CoA hydratase ((13Z)-octadecenoyl-CoA) (MAR03406), EC 4.2.1.17, 1.1.1.35, 1.1.1.211, 1.3.8.7, 1.3.8.8, 1.3.8.9, 2.3.1.16
   (13Z)-octadecenoyl-CoA + 8 CoA + 7 FAD + 8 H2O + 8 NAD+ → 9 acetyl-CoA + 7 FADH2 + 8 H+ + 8 NADH  (mitochondria)
   Genes: ACAA1 or HSD17B10 or ACADVL or HADHA or ACADL or ACADM or ECHS1 or HADHB or HADH or ACAA2 or ACAD9

39. enoyl-CoA hydratase ((9E)-octadecenoyl-CoA) (MAR03407), EC 4.2.1.17, 1.1.1.35, 1.1.1.211, 1.3.8.7, 1.3.8.8, 1.3.8.9, 2.3.1.16
   (9E)-octadecenoyl-CoA + 8 CoA + 7 FAD + 8 H2O + 8 NAD+ → 9 acetyl-CoA + 7 FADH2 + 8 H+ + 8 NADH  (mitochondria)
   Genes: ACAA1 or HSD17B10 or ACADVL or HADHA or ACADL or ACADM or ECHS1 or HADHB or HADH or ACAA2 or ACAD9

40. enoyl-CoA hydratase ((7Z)-octadecenoyl-CoA) (MAR03408), EC 4.2.1.17, 1.1.1.35, 1.1.1.211, 1.3.8.7, 1.3.8.8, 1.3.8.9, 2.3.1.16
   (7Z)-octadecenoyl-CoA + 8 CoA + 7 FAD + 8 H2O + 8 NAD+ → 9 acetyl-CoA + 7 FADH2 + 8 H+ + 8 NADH  (mitochondria)
   Genes: ACAA1 or HSD17B10 or ACADVL or HADHA or ACADL or ACADM or ECHS1 or HADHB or HADH or ACAA2 or ACAD9
   MetaNetX MNXR158687

41. enoyl-CoA hydratase ((6Z,9Z)-octadecadienoyl-CoA) (MAR03409), EC 4.2.1.17, 1.1.1.35, 1.1.1.211, 1.3.8.7, 1.3.8.8, 1.3.8.9, 2.3.1.16
   (6Z,9Z)-octadecadienoyl-CoA + 8 CoA + 6 FAD + 8 H2O + 8 NAD+ → 9 acetyl-CoA + 6 FADH2 + 8 H+ + 8 NADH  (mitochondria)
   Genes: ACAA1 or HSD17B10 or ACADVL or HADHA or ACADL or ACADM or ECHS1 or HADHB or HADH or ACAA2 or ACAD9

42. enoyl-CoA hydratase (9-eicosenoyl-CoA) (MAR03411), EC 4.2.1.17, 1.1.1.35, 1.1.1.211, 1.3.8.7, 1.3.8.8, 1.3.8.9, 2.3.1.16
   9-eicosenoyl-CoA + 9 CoA + 8 FAD + 9 H2O + 9 NAD+ → 10 acetyl-CoA + 8 FADH2 + 9 H+ + 9 NADH  (mitochondria)
   Genes: ACAA1 or HSD17B10 or ACADVL or HADHA or ACADL or ACADM or ECHS1 or HADHB or HADH or ACAA2 or ACAD9

43. enoyl-CoA hydratase ((8Z,11Z)-eicosadienoyl-CoA) (MAR03413), EC 4.2.1.17, 1.1.1.35, 1.1.1.211, 1.3.8.7, 1.3.8.8, 1.3.8.9, 2.3.1.16
   (8Z,11Z)-eicosadienoyl-CoA + 9 CoA + 7 FAD + 9 H2O + 9 NAD+ → 10 acetyl-CoA + 7 FADH2 + 9 H+ + 9 NADH  (mitochondria)
   Genes: ACAA1 or HSD17B10 or ACADVL or HADHA or ACADL or ACADM or ECHS1 or HADHB or HADH or ACAA2 or ACAD9

44. enoyl-CoA hydratase ((5Z,8Z,11Z)-eicosatrienoyl-CoA) (MAR03414), EC 4.2.1.17, 1.1.1.35, 1.1.1.211, 1.3.8.7, 1.3.8.8, 1.3.8.9, 2.3.1.16
   (5Z,8Z,11Z)-eicosatrienoyl-CoA + 9 CoA + 6 FAD + 9 H2O + 9 NAD+ → 10 acetyl-CoA + 6 FADH2 + 9 H+ + 9 NADH  (mitochondria)
   Genes: ACAA1 or HSD17B10 or ACADVL or HADHA or ACADL or ACADM or ECHS1 or HADHB or HADH or ACAA2 or ACAD9
   MetaNetX MNXR158691

45. enoyl-CoA hydratase ((11Z)-docosenoyl-CoA) (MAR03416), EC 4.2.1.17, 1.1.1.35, 1.1.1.211, 1.3.8.7, 1.3.8.8, 1.3.8.9, 2.3.1.16
   (11Z)-docosenoyl-CoA + 10 CoA + 9 FAD + 10 H2O + 10 NAD+ → 11 acetyl-CoA + 9 FADH2 + 10 H+ + 10 NADH  (mitochondria)
   Genes: ACAA1 or HSD17B10 or ACADVL or HADHA or ACADL or ACADM or ECHS1 or HADHB or HADH or ACAA2 or ACAD9
   MetaNetX MNXR158692

46. enoyl-CoA hydratase ((7Z,10Z,13Z,16Z)-docosatetraenoyl-CoA) (MAR03421), EC 4.2.1.17, 1.1.1.35, 1.1.1.211, 1.3.8.7, 1.3.8.8, 1.3.8.9, 2.3.1.16
   (7Z,10Z,13Z,16Z)-docosatetraenoyl-CoA + 10 CoA + 6 FAD + 10 H2O + 10 NAD+ → 11 acetyl-CoA + 6 FADH2 + 10 H+ + 10 NADH  (mitochondria)
   Genes: ACAA1 or HSD17B10 or ACADVL or HADHA or ACADL or ACADM or ECHS1 or HADHB or HADH or ACAA2 or ACAD9
   MetaNetX MNXR158693

47. enoyl-CoA hydratase ((11Z,14Z)-eicosadienoyl-CoA) (MAR03423), EC 4.2.1.17, 1.1.1.35, 1.1.1.211, 1.3.8.7, 1.3.8.8, 1.3.8.9, 2.3.1.16
   (11Z,14Z)-eicosadienoyl-CoA + 9 CoA + 7 FAD + 9 H2O + 9 NAD+ → 10 acetyl-CoA + 7 FADH2 + 9 H+ + 9 NADH  (mitochondria)
   Genes: ACAA1 or HSD17B10 or ACADVL or HADHA or ACADL or ACADM or ECHS1 or HADHB or HADH or ACAA2 or ACAD9
   MetaNetX MNXR158695

48. enoyl-CoA hydratase ((13Z,16Z)-docosadienoyl-CoA) (MAR03424), EC 4.2.1.17, 1.1.1.35, 1.1.1.211, 1.3.8.7, 1.3.8.8, 1.3.8.9, 2.3.1.16
   (13Z,16Z)-docosadienoyl-CoA + 10 CoA + 8 FAD + 10 H2O + 10 NAD+ → 11 acetyl-CoA + 8 FADH2 + 10 H+ + 10 NADH  (mitochondria)
   Genes: ACAA1 or HSD17B10 or ACADVL or HADHA or ACADL or ACADM or ECHS1 or HADHB or HADH or ACAA2 or ACAD9
   MetaNetX MNXR158696

49. enoyl-CoA hydratase (10,13,16-docosatrienoyl-CoA) (MAR03425), EC 4.2.1.17, 1.1.1.35, 1.1.1.211, 1.3.8.7, 1.3.8.8, 1.3.8.9, 2.3.1.16
   10,13,16-docosatrienoyl-CoA + 10 CoA + 7 FAD + 10 H2O + 10 NAD+ → 11 acetyl-CoA + 7 FADH2 + 10 H+ + 10 NADH  (mitochondria)
   Genes: ACAA1 or HSD17B10 or ACADVL or HADHA or ACADL or ACADM or ECHS1 or HADHB or HADH or ACAA2 or ACAD9
   MetaNetX MNXR158697

50. enoyl-CoA hydratase ((8Z,11Z,14Z,17Z)-eicosatetraenoyl-CoA) (MAR03427), EC 4.2.1.17, 1.1.1.35, 1.1.1.211, 1.3.8.7, 1.3.8.8, 1.3.8.9, 2.3.1.16
   (8Z,11Z,14Z,17Z)-eicosatetraenoyl-CoA + 9 CoA + 5 FAD + 9 H2O + 9 NAD+ → 10 acetyl-CoA + 5 FADH2 + 9 H+ + 9 NADH  (mitochondria)
   Genes: ACAA1 or HSD17B10 or ACADVL or HADHA or ACADL or ACADM or ECHS1 or HADHB or HADH or ACAA2 or ACAD9
   MetaNetX MNXR158699

51. enoyl-CoA hydratase ((5Z,8Z,11Z,14Z,17Z)-eicosapentaenoyl-CoA) (MAR03428), EC 4.2.1.17, 1.1.1.35, 1.1.1.211, 1.3.8.7, 1.3.8.8, 1.3.8.9, 2.3.1.16
   (5Z,8Z,11Z,14Z,17Z)-eicosapentaenoyl-CoA + 9 CoA + 4 FAD + 9 H2O + 9 NAD+ → 10 acetyl-CoA + 4 FADH2 + 9 H+ + 9 NADH  (mitochondria)
   Genes: ACAA1 or HSD17B10 or ACADVL or HADHA or ACADL or ACADM or ECHS1 or HADHB or HADH or ACAA2 or ACAD9
   MetaNetX MNXR158700

52. enoyl-CoA hydratase ((7Z,10Z,13Z,16Z,19Z)-docosapentaenoyl-CoA) (MAR03429), EC 4.2.1.17, 1.1.1.35, 1.1.1.211, 1.3.8.7, 1.3.8.8, 1.3.8.9, 2.3.1.16
   (7Z,10Z,13Z,16Z,19Z)-docosapentaenoyl-CoA + 10 CoA + 5 FAD + 10 H2O + 10 NAD+ → 11 acetyl-CoA + 5 FADH2 + 10 H+ + 10 NADH  (mitochondria)
   Genes: ACAA1 or HSD17B10 or ACADVL or HADHA or ACADL or ACADM or ECHS1 or HADHB or HADH or ACAA2 or ACAD9
   MetaNetX MNXR158701

53. enoyl-CoA hydratase ((4Z,7Z,10Z,13Z,16Z,19Z)-docosahexaenoyl-CoA) (MAR03430), EC 4.2.1.17, 1.1.1.35, 1.1.1.211, 1.3.8.7, 1.3.8.8, 1.3.8.9, 2.3.1.16
   (4Z,7Z,10Z,13Z,16Z,19Z)-docosahexaenoyl-CoA + 10 CoA + 4 FAD + 10 H2O + 10 NAD+ → 11 acetyl-CoA + 4 FADH2 + 10 H+ + 10 NADH  (mitochondria)
   Genes: ACAA1 or HSD17B10 or ACADVL or HADHA or ACADL or ACADM or ECHS1 or HADHB or HADH or ACAA2 or ACAD9
   MetaNetX MNXR99355

54. enoyl-CoA hydratase ((11Z,14Z,17Z)-eicosatrienoyl-CoA) (MAR03431), EC 4.2.1.17, 1.1.1.35, 1.1.1.211, 1.3.8.7, 1.3.8.8, 1.3.8.9, 2.3.1.16
   (11Z,14Z,17Z)-eicosatrienoyl-CoA + 9 CoA + 6 FAD + 9 H2O + 9 NAD+ → 10 acetyl-CoA + 6 FADH2 + 9 H+ + 9 NADH  (mitochondria)
   Genes: ACAA1 or HSD17B10 or ACADVL or HADHA or ACADL or ACADM or ECHS1 or HADHB or HADH or ACAA2 or ACAD9
   MetaNetX MNXR158702

55. enoyl-CoA hydratase (13,16,19-docosatrienoyl-CoA) (MAR03432), EC 4.2.1.17, 1.1.1.35, 1.1.1.211, 1.3.8.7, 1.3.8.8, 1.3.8.9, 2.3.1.16
   13,16,19-docosatrienoyl-CoA + 10 CoA + 7 FAD + 10 H2O + 10 NAD+ → 11 acetyl-CoA + 7 FADH2 + 10 H+ + 10 NADH  (mitochondria)
   Genes: ACAA1 or HSD17B10 or ACADVL or HADHA or ACADL or ACADM or ECHS1 or HADHB or HADH or ACAA2 or ACAD9
   MetaNetX MNXR158703

56. enoyl-CoA hydratase (10,13,16,19-docosatetraenoyl-CoA) (MAR03433), EC 4.2.1.17, 1.1.1.35, 1.1.1.211, 1.3.8.7, 1.3.8.8, 1.3.8.9, 2.3.1.16
   10,13,16,19-docosatetraenoyl-CoA + 10 CoA + 6 FAD + 10 H2O + 10 NAD+ → 11 acetyl-CoA + 6 FADH2 + 10 H+ + 10 NADH  (mitochondria)
   Genes: ACAA1 or HSD17B10 or ACADVL or HADHA or ACADL or ACADM or ECHS1 or HADHB or HADH or ACAA2 or ACAD9
   MetaNetX MNXR158704

57. enoyl-CoA hydratase ((6Z,9Z,12Z,15Z)-octadecatetraenoyl-CoA) (MAR09719), EC 4.2.1.17, 1.1.1.35, 1.1.1.211, 1.3.8.7, 1.3.8.8, 1.3.8.9, 2.3.1.16
   (6Z,9Z,12Z,15Z)-octadecatetraenoyl-CoA + 8 CoA + 4 FAD + 8 H2O + 8 NAD+ → 9 acetyl-CoA + 4 FADH2 + 8 H+ + 8 NADH  (mitochondria)
   Genes: ACAA1 or HSD17B10 or ACADVL or HADHA or ACADL or ACADM or ECHS1 or HADHB or HADH or ACAA2 or ACAD9
   MetaNetX MNXR158900